One subsystem of EMBL GEMs Mageeibacillus indolicus UPII9 5, a genome-scale metabolic model of Mageeibacillus indolicus UPII9 5: 4 reactions and 3 genes.
The model file names no subsystems; reactions are grouped by the subsystem or pathway that their identifiers have in BiGG, VMH, KEGG or MetaCyc, so a group may be only a fragment of its pathway.

reaction | equation | compartment | EC | gene rule | PMID
Folate reductase | NADPH + Folate → 7,8-Dihydrofolate + NADP+ | cytosol | 1.5.1.3 | WP_012993494.1 | -
Formate-tetrahydrofolate ligase | ATP + Formate + 5,6,7,8-Tetrahydrofolate → 10-Formyltetrahydrofolate + ADP + Phosphate | cytosol | 6.3.4.3 | WP_012993529.1 | -
Methenyltetrahydrofolate cyclohydrolase | H2O + 5,10-Methenyltetrahydrofolate ⇌ 10-Formyltetrahydrofolate + H+ | cytosol | 3.5.4.9 | WP_012993529.1 or WP_012993662.1 | -
Methylenetetrahydrofolate dehydrogenase (NADP) | 5,10-Methylenetetrahydrofolate + NADP+ ⇌ 5,10-Methenyltetrahydrofolate + NADPH | cytosol | 1.5.1.5 | WP_012993662.1 | -

Genes: WP_012993494.1, WP_012993529.1, WP_012993662.1

Subsystem: Folate Metabolism